One subsystem of C_reinhardtii_iCre1355_auto (ankueken/concordant_complexes), a genome-scale metabolic model of Chlamydomonas reinhardtii: 348 reactions and 65 genes (part 4 of 4).

267. omega-6 desaturase (18:1(9Z)/16:2(7Z,10Z)) (DGDG)
   Digalactosyldiacylglycerol (1-(9Z)-octadecenoyl,2-(7Z)-hexadecenoyl, 18:1(9Z)/16:1(7Z)) + Oxidized ferredoxin + 4 NADPH + O2 => Digalactosyldiacylglycerol (1-(9Z)-octadecenoyl,2-(7Z,10Z)-hexadecadienoyl, 18:1(9Z)/16:2(7Z,10Z)) + Reduced ferredoxin + 2 H2O + 4 NADP+  (chloroplast)
   Genes: (Cre13.g590500.t1.1 or Cre06.g288650.t1.2) and (Cre16.g658400.t1.2 or Cre17.g700950.t1.2 or Cre03.g183850.t1.2 or Cre06.g306350.t1.2 or (Cre07.g334800.t1.2 or Cre07.g334800.t2.1))

268. digalatcosyldiacylglycerol 16-carbon delta4-desaturase (18:1(9Z)/16:3(4Z,7Z,10Z))
   Digalactosyldiacylglycerol (1-(9Z)-octadecenoyl,2-(7Z,10Z)-hexadecadienoyl, 18:1(9Z)/16:2(7Z,10Z)) + Oxidized ferredoxin + 4 NADPH + O2 => Digalactosyldiacylglycerol (1-(9Z)-octadecenoyl,2-(4Z,7Z,10Z)-hexadecatrienoyl, 18:1(9Z)/16:3(4Z,7Z,10Z)) + Reduced ferredoxin + 2 H2O + 4 NADP+  (chloroplast)
   Genes: Cre16.g658400.t1.2 or Cre17.g700950.t1.2 or Cre03.g183850.t1.2 or Cre06.g306350.t1.2 or (Cre07.g334800.t1.2 or Cre07.g334800.t2.1)

269. omega-6 desaturase (18:2(9Z,12Z)/16:3(4Z,7Z,10Z))
   Digalactosyldiacylglycerol (1-(9Z)-octadecenoyl,2-(4Z,7Z,10Z)-hexadecatrienoyl, 18:1(9Z)/16:3(4Z,7Z,10Z)) + Oxidized ferredoxin + 4 NADPH + O2 => Digalactosyldiacylglycerol (1-(9Z,12Z)-octadecadienoyl,2-(4Z,7Z,10Z)-hexadecatrienoyl, 18:2(9Z,12Z)/16:3(4Z,7Z,10Z)) + Reduced ferredoxin + 2 H2O + 4 NADP+  (chloroplast)
   Genes: (Cre13.g590500.t1.1 or Cre06.g288650.t1.2) and (Cre16.g658400.t1.2 or Cre17.g700950.t1.2 or Cre03.g183850.t1.2 or Cre06.g306350.t1.2 or (Cre07.g334800.t1.2 or Cre07.g334800.t2.1))

270. digalactosyl-diacylglycerol galactohydrolase (18:2(9Z,12Z)/16:3(4Z,7Z,10Z))
   Digalactosyldiacylglycerol (1-(9Z,12Z)-octadecadienoyl,2-(4Z,7Z,10Z)-hexadecatrienoyl, 18:2(9Z,12Z)/16:3(4Z,7Z,10Z)) + H2O => D-Galactose + Monogalactosyldiacylglycerol (1-(9Z,12Z)-octadecadienoyl,2-(4Z,7Z,10Z)-hexadecatrienoyl, 18:2(9Z,12Z)/16:3(4Z,7Z,10Z))  (chloroplast)
   Genes: Cre01.g026250.t1.2

271. omega-3 desaturase (18:3(9Z,12Z,15Z)/16:3(4Z,7Z,10Z)) (DGDG)
   Digalactosyldiacylglycerol (1-(9Z,12Z)-octadecadienoyl,2-(4Z,7Z,10Z)-hexadecatrienoyl, 18:2(9Z,12Z)/16:3(4Z,7Z,10Z)) + Oxidized ferredoxin + 4 NADPH + O2 => Digalactosyldiacylglycerol (1-(9Z,12Z,15Z)-octadecatrienoyl,2-(4Z,7Z,10Z)-hexadecatrienoyl, 18:3(9Z,12Z,15Z)/16:3(4Z,7Z,10Z)) + Reduced ferredoxin + 2 H2O + 4 NADP+  (chloroplast)
   Genes: Cre01.g038600.t1.2 and (Cre16.g658400.t1.2 or Cre17.g700950.t1.2 or Cre03.g183850.t1.2 or Cre06.g306350.t1.2 or (Cre07.g334800.t1.2 or Cre07.g334800.t2.1))

272. digalatcosyldiacylglycerol 16-carbon delta4-desaturase (18:3(9Z,12Z,15Z)/16:4(4Z,7Z,10Z,13Z))
   Digalactosyldiacylglycerol (1-(9Z,12Z,15Z)-octadecatrienoyl,2-(4Z,7Z,10Z)-hexadecatrienoyl, 18:3(9Z,12Z,15Z)/16:3(4Z,7Z,10Z)) + Oxidized ferredoxin + 4 NADPH + O2 => Digalactosyldiacylglycerol (1-(9Z,12Z,15Z)-octadecatrienoyl,2-(4Z,7Z,10Z,13Z)-hexadecatetraenoyl, 18:3(9Z,12Z,15Z)/16:4(4Z,7Z,10Z,13Z)) + Reduced ferredoxin + 2 H2O + 4 NADP+  (chloroplast)
   Genes: Cre16.g658400.t1.2 or Cre17.g700950.t1.2 or Cre03.g183850.t1.2 or Cre06.g306350.t1.2 or (Cre07.g334800.t1.2 or Cre07.g334800.t2.1)

273. digalactosyl-diacylglycerol galactohydrolase (18:3(9Z,12Z,15Z)/16:4(4Z,7Z,10Z,13Z))
   Digalactosyldiacylglycerol (1-(9Z,12Z,15Z)-octadecatrienoyl,2-(4Z,7Z,10Z,13Z)-hexadecatetraenoyl, 18:3(9Z,12Z,15Z)/16:4(4Z,7Z,10Z,13Z)) + H2O => D-Galactose + Monogalactosyldiacylglycerol (1-(9Z,12Z,15Z)-octadecatrienoyl,2-(4Z,7Z,10Z,13Z)-hexadecatetraenoyl, 18:3(9Z,12Z,15Z)/16:4(4Z,7Z,10Z,13Z))  (chloroplast)
   Genes: Cre01.g026250.t1.2

274. digalactosyl-diacylglycerol galactohydrolase (18:3(9Z,12Z,15Z)/16:3(4Z,7Z,10Z))
   Digalactosyldiacylglycerol (1-(9Z,12Z,15Z)-octadecatrienoyl,2-(4Z,7Z,10Z)-hexadecatrienoyl, 18:3(9Z,12Z,15Z)/16:3(4Z,7Z,10Z)) + H2O => D-Galactose + Monogalactosyldiacylglycerol (1-(9Z,12Z,15Z)-octadecatrienoyl,2-(4Z,7Z,10Z)-hexadecatrienoyl, 18:3(9Z,12Z,15Z)/16:3(4Z,7Z,10Z))  (chloroplast)
   Genes: Cre01.g026250.t1.2

275. digalactosyl-diacylglycerol galactohydrolase (18:1(9Z)/16:2(7Z,10Z))
   Digalactosyldiacylglycerol (1-(9Z)-octadecenoyl,2-(7Z,10Z)-hexadecadienoyl, 18:1(9Z)/16:2(7Z,10Z)) + H2O => D-Galactose + Monogalactosyldiacylglycerol (1-(9Z)-octadecenoyl,2-(7Z,10Z)-hexadecadienoyl, 18:1(9Z)/16:2(7Z,10Z))  (chloroplast)
   Genes: Cre01.g026250.t1.2

276. omega-3 desaturase (18:1(9Z)/16:3(7Z,10Z,13Z)) (DGDG)
   Digalactosyldiacylglycerol (1-(9Z)-octadecenoyl,2-(7Z,10Z)-hexadecadienoyl, 18:1(9Z)/16:2(7Z,10Z)) + Oxidized ferredoxin + 4 NADPH + O2 => Digalactosyldiacylglycerol (1-(9Z)-octadecenoyl,2-(7Z,10Z,13Z)-hexadecatrienoyl, 18:1(9Z)/16:3(7Z,10Z,13Z)) + Reduced ferredoxin + 2 H2O + 4 NADP+  (chloroplast)
   Genes: Cre01.g038600.t1.2 and (Cre16.g658400.t1.2 or Cre17.g700950.t1.2 or Cre03.g183850.t1.2 or Cre06.g306350.t1.2 or (Cre07.g334800.t1.2 or Cre07.g334800.t2.1))

277. digalactosyl-diacylglycerol galactohydrolase (18:1(9Z)/16:3(7Z,10Z,13Z))
   Digalactosyldiacylglycerol (1-(9Z)-octadecenoyl,2-(7Z,10Z,13Z)-hexadecatrienoyl, 18:1(9Z)/16:3(7Z,10Z,13Z)) + H2O => D-Galactose + Monogalactosyldiacylglycerol (1-(9Z)-octadecenoyl,2-(7Z,10Z,13Z)-hexadecatrienoyl, 18:1(9Z)/16:3(7Z,10Z,13Z))  (chloroplast)
   Genes: Cre01.g026250.t1.2

278. omega-6 desaturase (18:2(9Z,12Z)/16:3(7Z,10Z,13Z)) (DGDG)
   Digalactosyldiacylglycerol (1-(9Z)-octadecenoyl,2-(7Z,10Z,13Z)-hexadecatrienoyl, 18:1(9Z)/16:3(7Z,10Z,13Z)) + Oxidized ferredoxin + 4 NADPH + O2 => Digalactosyldiacylglycerol (1-(9Z,12Z)-octadecadienoyl,2-(7Z,10Z,13Z)-hexadecatrienoyl, 18:2(9Z,12Z)/16:3(7Z,10Z,13Z)) + Reduced ferredoxin + 2 H2O + 4 NADP+  (chloroplast)
   Genes: (Cre13.g590500.t1.1 or Cre06.g288650.t1.2) and (Cre16.g658400.t1.2 or Cre17.g700950.t1.2 or Cre03.g183850.t1.2 or Cre06.g306350.t1.2 or (Cre07.g334800.t1.2 or Cre07.g334800.t2.1))

279. digalactosyl-diacylglycerol galactohydrolase (18:2(9Z,12Z)/16:3(7Z,10Z,13Z))
   Digalactosyldiacylglycerol (1-(9Z,12Z)-octadecadienoyl,2-(7Z,10Z,13Z)-hexadecatrienoyl, 18:2(9Z,12Z)/16:3(7Z,10Z,13Z)) + H2O => D-Galactose + Monogalactosyldiacylglycerol (1-(9Z,12Z)-octadecadienoyl,2-(7Z,10Z,13Z)-hexadecatrienoyl, 18:2(9Z,12Z)/16:3(7Z,10Z,13Z))  (chloroplast)
   Genes: Cre01.g026250.t1.2

280. omega-3 desaturase (18:3(9Z,12Z,15Z)/16:3(7Z,10Z,13Z)) (DGDG)
   Digalactosyldiacylglycerol (1-(9Z,12Z)-octadecadienoyl,2-(7Z,10Z,13Z)-hexadecatrienoyl, 18:2(9Z,12Z)/16:3(7Z,10Z,13Z)) + Oxidized ferredoxin + 4 NADPH + O2 => Digalactosyldiacylglycerol (1-(9Z,12Z,15Z)-octadecatrienoyl,2-(7Z,10Z,13Z)-hexadecatrienoyl, 18:3(9Z,12Z,15Z)/16:3(7Z,10Z,13Z)) + Reduced ferredoxin + 2 H2O + 4 NADP+  (chloroplast)
   Genes: Cre01.g038600.t1.2 and (Cre16.g658400.t1.2 or Cre17.g700950.t1.2 or Cre03.g183850.t1.2 or Cre06.g306350.t1.2 or (Cre07.g334800.t1.2 or Cre07.g334800.t2.1))

281. digalactosyl-diacylglycerol galactohydrolase (18:3(9Z,12Z,15Z)/16:3(7Z,10Z,13Z))
   Digalactosyldiacylglycerol (1-(9Z,12Z,15Z)-octadecatrienoyl,2-(7Z,10Z,13Z)-hexadecatrienoyl, 18:3(9Z,12Z,15Z)/16:3(7Z,10Z,13Z)) + H2O => D-Galactose + Monogalactosyldiacylglycerol (1-(9Z,12Z,15Z)-octadecatrienoyl,2-(7Z,10Z,13Z)-hexadecatrienoyl, 18:3(9Z,12Z,15Z)/16:3(7Z,10Z,13Z))  (chloroplast)
   Genes: Cre01.g026250.t1.2

282. omega-3 desaturase (18:3(9Z,12Z,15Z)/16:4(4Z,7Z,10Z,13Z)) (DGDG)
   Digalactosyldiacylglycerol (1-(9Z,12Z,15Z)-octadecatrienoyl,2-(7Z,10Z,13Z)-hexadecatrienoyl, 18:3(9Z,12Z,15Z)/16:3(7Z,10Z,13Z)) + Oxidized ferredoxin + 4 NADPH + O2 => Digalactosyldiacylglycerol (1-(9Z,12Z,15Z)-octadecatrienoyl,2-(4Z,7Z,10Z,13Z)-hexadecatetraenoyl, 18:3(9Z,12Z,15Z)/16:4(4Z,7Z,10Z,13Z)) + Reduced ferredoxin + 2 H2O + 4 NADP+  (chloroplast)
   Genes: Cre01.g038600.t1.2 and (Cre16.g658400.t1.2 or Cre17.g700950.t1.2 or Cre03.g183850.t1.2 or Cre06.g306350.t1.2 or (Cre07.g334800.t1.2 or Cre07.g334800.t2.1))

283. omega-6 desaturase (18:2(9Z,12Z)/16:2(7Z,10Z)) (DGDG)
   Digalactosyldiacylglycerol (1-(9Z)-octadecenoyl,2-(7Z,10Z)-hexadecadienoyl, 18:1(9Z)/16:2(7Z,10Z)) + Oxidized ferredoxin + 4 NADPH + O2 => Digalactosyldiacylglycerol (1-(9Z,12Z)-octadecadienoyl,2-(7Z,10Z)-hexadecadienoyl, 18:2(9Z,12Z)/16:2(7Z,10Z)) + Reduced ferredoxin + 2 H2O + 4 NADP+  (chloroplast)
   Genes: (Cre13.g590500.t1.1 or Cre06.g288650.t1.2) and (Cre16.g658400.t1.2 or Cre17.g700950.t1.2 or Cre03.g183850.t1.2 or Cre06.g306350.t1.2 or (Cre07.g334800.t1.2 or Cre07.g334800.t2.1))

284. digalatcosyldiacylglycerol 16-carbon delta4-desaturase (18:2(9Z,12Z)/16:3(4Z,7Z,10Z))
   Digalactosyldiacylglycerol (1-(9Z,12Z)-octadecadienoyl,2-(7Z,10Z)-hexadecadienoyl, 18:2(9Z,12Z)/16:2(7Z,10Z)) + Oxidized ferredoxin + 4 NADPH + O2 => Digalactosyldiacylglycerol (1-(9Z,12Z)-octadecadienoyl,2-(4Z,7Z,10Z)-hexadecatrienoyl, 18:2(9Z,12Z)/16:3(4Z,7Z,10Z)) + Reduced ferredoxin + 2 H2O + 4 NADP+  (chloroplast)
   Genes: Cre16.g658400.t1.2 or Cre17.g700950.t1.2 or Cre03.g183850.t1.2 or Cre06.g306350.t1.2 or (Cre07.g334800.t1.2 or Cre07.g334800.t2.1)

285. digalactosyl-diacylglycerol galactohydrolase (18:2(9Z,12Z)/16:2(7Z,10))
   Digalactosyldiacylglycerol (1-(9Z,12Z)-octadecadienoyl,2-(7Z,10Z)-hexadecadienoyl, 18:2(9Z,12Z)/16:2(7Z,10Z)) + H2O => D-Galactose + Monogalactosyldiacylglycerol (1-(9Z,12Z)-octadecadienoyl,2-(7Z,10Z)-hexadecadienoyl, 18:2(9Z,12Z)/16:2(7Z,10Z))  (chloroplast)
   Genes: Cre01.g026250.t1.2

286. omega-3 desaturase (18:2(9Z,12Z)/16:3(7Z,10Z,13Z)) (DGDG)
   Digalactosyldiacylglycerol (1-(9Z,12Z)-octadecadienoyl,2-(7Z,10Z)-hexadecadienoyl, 18:2(9Z,12Z)/16:2(7Z,10Z)) + Oxidized ferredoxin + 4 NADPH + O2 => Digalactosyldiacylglycerol (1-(9Z,12Z)-octadecadienoyl,2-(7Z,10Z,13Z)-hexadecatrienoyl, 18:2(9Z,12Z)/16:3(7Z,10Z,13Z)) + Reduced ferredoxin + 2 H2O + 4 NADP+  (chloroplast)
   Genes: Cre01.g038600.t1.2 and (Cre16.g658400.t1.2 or Cre17.g700950.t1.2 or Cre03.g183850.t1.2 or Cre06.g306350.t1.2 or (Cre07.g334800.t1.2 or Cre07.g334800.t2.1))

287. omega-3 desaturase (18:3(9Z,12Z,15Z)/16:2(7Z,10Z)) (DGDG)
   Digalactosyldiacylglycerol (1-(9Z,12Z)-octadecadienoyl,2-(7Z,10Z)-hexadecadienoyl, 18:2(9Z,12Z)/16:2(7Z,10Z)) + Oxidized ferredoxin + 4 NADPH + O2 => Digalactosyldiacylglycerol (1-(9Z,12Z,15Z)-octadecatrienoyl,2-(7Z,10Z)-hexadecadienoyl, 18:3(9Z,12Z,15Z)/16:2(7Z,10Z)) + Reduced ferredoxin + 2 H2O + 4 NADP+  (chloroplast)
   Genes: Cre01.g038600.t1.2 and (Cre16.g658400.t1.2 or Cre17.g700950.t1.2 or Cre03.g183850.t1.2 or Cre06.g306350.t1.2 or (Cre07.g334800.t1.2 or Cre07.g334800.t2.1))

288. digalatcosyldiacylglycerol 16-carbon delta4-desaturase (18:3(9Z,12Z,15Z)/16:3(4Z,7Z,10Z))
   Digalactosyldiacylglycerol (1-(9Z,12Z,15Z)-octadecatrienoyl,2-(7Z,10Z)-hexadecadienoyl, 18:3(9Z,12Z,15Z)/16:2(7Z,10Z)) + Oxidized ferredoxin + 4 NADPH + O2 => Digalactosyldiacylglycerol (1-(9Z,12Z,15Z)-octadecatrienoyl,2-(4Z,7Z,10Z)-hexadecatrienoyl, 18:3(9Z,12Z,15Z)/16:3(4Z,7Z,10Z)) + Reduced ferredoxin + 2 H2O + 4 NADP+  (chloroplast)
   Genes: Cre16.g658400.t1.2 or Cre17.g700950.t1.2 or Cre03.g183850.t1.2 or Cre06.g306350.t1.2 or (Cre07.g334800.t1.2 or Cre07.g334800.t2.1)

289. digalactosyl-diacylglycerol galactohydrolase (18:3(9Z,12Z,15Z)/16:2(7Z,10))
   Digalactosyldiacylglycerol (1-(9Z,12Z,15Z)-octadecatrienoyl,2-(7Z,10Z)-hexadecadienoyl, 18:3(9Z,12Z,15Z)/16:2(7Z,10Z)) + H2O => D-Galactose + Monogalactosyldiacylglycerol (1-(9Z,12Z,15Z)-octadecatrienoyl,2-(7Z,10Z)-hexadecadienoyl, 18:3(9Z,12Z,15Z)/16:2(7Z,10Z))  (chloroplast)
   Genes: Cre01.g026250.t1.2

290. omega-3 desaturase (18:3(9Z,12Z,15Z)/16:3(7Z,10Z,13Z)) (DGDG)
   Digalactosyldiacylglycerol (1-(9Z,12Z,15Z)-octadecatrienoyl,2-(7Z,10Z)-hexadecadienoyl, 18:3(9Z,12Z,15Z)/16:2(7Z,10Z)) + Oxidized ferredoxin + 4 NADPH + O2 => Digalactosyldiacylglycerol (1-(9Z,12Z,15Z)-octadecatrienoyl,2-(7Z,10Z,13Z)-hexadecatrienoyl, 18:3(9Z,12Z,15Z)/16:3(7Z,10Z,13Z)) + Reduced ferredoxin + 2 H2O + 4 NADP+  (chloroplast)
   Genes: Cre01.g038600.t1.2 and (Cre16.g658400.t1.2 or Cre17.g700950.t1.2 or Cre03.g183850.t1.2 or Cre06.g306350.t1.2 or (Cre07.g334800.t1.2 or Cre07.g334800.t2.1))

291. omega-6 desaturase (18:2(9Z,12Z)/16:1(7Z)) (DGDG)
   Digalactosyldiacylglycerol (1-(9Z)-octadecenoyl,2-(7Z)-hexadecenoyl, 18:1(9Z)/16:1(7Z)) + Oxidized ferredoxin + 4 NADPH + O2 => Digalactosyldiacylglycerol (1-(9Z,12Z)-octadecadienoyl,2-(7Z)-hexadecenoyl, 18:2(9Z,12Z)/16:1(7Z)) + Reduced ferredoxin + 2 H2O + 4 NADP+  (chloroplast)
   Genes: (Cre13.g590500.t1.1 or Cre06.g288650.t1.2) and (Cre16.g658400.t1.2 or Cre17.g700950.t1.2 or Cre03.g183850.t1.2 or Cre06.g306350.t1.2 or (Cre07.g334800.t1.2 or Cre07.g334800.t2.1))

292. digalactosyl-diacylglycerol galactohydrolase (18:2(9Z,12Z)/16:1(7Z))
   Digalactosyldiacylglycerol (1-(9Z,12Z)-octadecadienoyl,2-(7Z)-hexadecenoyl, 18:2(9Z,12Z)/16:1(7Z)) + H2O => D-Galactose + Monogalactosyldiacylglycerol (1-(9Z,12Z)-octadecadienoyl,2-(7Z)-hexadecenoyl, 18:2(9Z,12Z)/16:1(7Z))  (chloroplast)
   Genes: Cre01.g026250.t1.2

293. omega-6 desaturase (18:2(9Z,12Z)/16:2(7Z,10Z)) (DGDG)
   Digalactosyldiacylglycerol (1-(9Z,12Z)-octadecadienoyl,2-(7Z)-hexadecenoyl, 18:2(9Z,12Z)/16:1(7Z)) + Oxidized ferredoxin + 4 NADPH + O2 => Digalactosyldiacylglycerol (1-(9Z,12Z)-octadecadienoyl,2-(7Z,10Z)-hexadecadienoyl, 18:2(9Z,12Z)/16:2(7Z,10Z)) + Reduced ferredoxin + 2 H2O + 4 NADP+  (chloroplast)
   Genes: (Cre13.g590500.t1.1 or Cre06.g288650.t1.2) and (Cre16.g658400.t1.2 or Cre17.g700950.t1.2 or Cre03.g183850.t1.2 or Cre06.g306350.t1.2 or (Cre07.g334800.t1.2 or Cre07.g334800.t2.1))

294. digalactosyl-diacylglycerol galactohydrolase (18:1(9Z)/16:0)
   Digalactosyldiacylglycerol (1-(9Z)-octadecenoyl,2-hexadecanoyl, 18:1(9Z)/16:0) + H2O => D-Galactose + Monogalactosyldiacylglycerol (1-(9Z)-octadecenoyl,2-hexadecanoyl, 18:1(9Z)/16:0)  (chloroplast)
   Genes: Cre01.g026250.t1.2

295. monogalatcosyldiacylglycerol palmitate delta7-desaturase (18:1(9Z)/16:1(7Z))
   Oxidized ferredoxin + Monogalactosyldiacylglycerol (1-(9Z)-octadecenoyl,2-hexadecanoyl, 18:1(9Z)/16:0) + 4 NADPH + O2 => Reduced ferredoxin + 2 H2O + Monogalactosyldiacylglycerol (1-(9Z)-octadecenoyl,2-(7Z)-hexadecenoyl, 18:1(9Z)/16:1(7Z)) + 4 NADP+  (chloroplast)
   Genes: (Cre13.g590500.t1.1 or Cre09.g397250.t1.2) and (Cre16.g658400.t1.2 or Cre17.g700950.t1.2 or Cre03.g183850.t1.2 or Cre06.g306350.t1.2 or (Cre07.g334800.t1.2 or Cre07.g334800.t2.1))

296. omega-6 desaturase (18:2(9Z,12Z)/16:0) (MGDG)
   Oxidized ferredoxin + Monogalactosyldiacylglycerol (1-(9Z)-octadecenoyl,2-hexadecanoyl, 18:1(9Z)/16:0) + 4 NADPH + O2 => Reduced ferredoxin + 2 H2O + Monogalactosyldiacylglycerol (1-(9Z,12Z)-octadecadienoyl,2-hexadecanoyl, 18:2(9Z,12Z)/16:0) + 4 NADP+  (chloroplast)
   Genes: Cre13.g590500.t1.1 and (Cre16.g658400.t1.2 or Cre17.g700950.t1.2 or Cre03.g183850.t1.2 or Cre06.g306350.t1.2 or (Cre07.g334800.t1.2 or Cre07.g334800.t2.1))

297. monogalatcosyldiacylglycerol palmitate delta7-desaturase (18:2(9Z,12Z)/16:1(7Z))
   Oxidized ferredoxin + Monogalactosyldiacylglycerol (1-(9Z,12Z)-octadecadienoyl,2-hexadecanoyl, 18:2(9Z,12Z)/16:0) + 4 NADPH + O2 => Reduced ferredoxin + 2 H2O + Monogalactosyldiacylglycerol (1-(9Z,12Z)-octadecadienoyl,2-(7Z)-hexadecenoyl, 18:2(9Z,12Z)/16:1(7Z)) + 4 NADP+  (chloroplast)
   Genes: (Cre13.g590500.t1.1 or Cre09.g397250.t1.2) and (Cre16.g658400.t1.2 or Cre17.g700950.t1.2 or Cre03.g183850.t1.2 or Cre06.g306350.t1.2 or (Cre07.g334800.t1.2 or Cre07.g334800.t2.1))

298. omega-3 desaturase (18:3(9Z,12Z,15Z)/16:0) (MGDG)
   Oxidized ferredoxin + Monogalactosyldiacylglycerol (1-(9Z,12Z)-octadecadienoyl,2-hexadecanoyl, 18:2(9Z,12Z)/16:0) + 4 NADPH + O2 => Reduced ferredoxin + 2 H2O + Monogalactosyldiacylglycerol (1-(9Z,12Z,15Z)-octadecatrienoyl,2-hexadecanoyl, 18:3(9Z,12Z,15Z)/16:0) + 4 NADP+  (chloroplast)
   Genes: Cre01.g038600.t1.2 and (Cre16.g658400.t1.2 or Cre17.g700950.t1.2 or Cre03.g183850.t1.2 or Cre06.g306350.t1.2 or (Cre07.g334800.t1.2 or Cre07.g334800.t2.1))

299. omega-6 desaturase (18:2(9Z,12Z)/16:0) (DGDG)
   Digalactosyldiacylglycerol (1-(9Z)-octadecenoyl,2-hexadecanoyl, 18:1(9Z)/16:0) + Oxidized ferredoxin + 4 NADPH + O2 => Digalactosyldiacylglycerol (1-(9Z,12Z)-octadecadienoyl,2-hexadecanoyl, 18:2(9Z,12Z)/16:0) + Reduced ferredoxin + 2 H2O + 4 NADP+  (chloroplast)
   Genes: (Cre13.g590500.t1.1 or Cre06.g288650.t1.2) and (Cre16.g658400.t1.2 or Cre17.g700950.t1.2 or Cre03.g183850.t1.2 or Cre06.g306350.t1.2 or (Cre07.g334800.t1.2 or Cre07.g334800.t2.1))

300. digalatcosyldiacylglycerol palmitate delta7-desaturase (18:2(9Z,12Z)/16:1(7Z))
   Digalactosyldiacylglycerol (1-(9Z,12Z)-octadecadienoyl,2-hexadecanoyl, 18:2(9Z,12Z)/16:0) + Oxidized ferredoxin + 4 NADPH + O2 => Digalactosyldiacylglycerol (1-(9Z,12Z)-octadecadienoyl,2-(7Z)-hexadecenoyl, 18:2(9Z,12Z)/16:1(7Z)) + Reduced ferredoxin + 2 H2O + 4 NADP+  (chloroplast)
   Genes: (Cre13.g590500.t1.1 or Cre09.g397250.t1.2 or Cre06.g288650.t1.2) and (Cre16.g658400.t1.2 or Cre17.g700950.t1.2 or Cre03.g183850.t1.2 or Cre06.g306350.t1.2 or (Cre07.g334800.t1.2 or Cre07.g334800.t2.1))

301. digalactosyl-diacylglycerol galactohydrolase (18:2(9Z,12Z)/16:0)
   Digalactosyldiacylglycerol (1-(9Z,12Z)-octadecadienoyl,2-hexadecanoyl, 18:2(9Z,12Z)/16:0) + H2O => D-Galactose + Monogalactosyldiacylglycerol (1-(9Z,12Z)-octadecadienoyl,2-hexadecanoyl, 18:2(9Z,12Z)/16:0)  (chloroplast)
   Genes: Cre01.g026250.t1.2

302. omega-3 desaturase (18:3(9Z,12Z,15Z)/16:0) (DGDG)
   Digalactosyldiacylglycerol (1-(9Z,12Z)-octadecadienoyl,2-hexadecanoyl, 18:2(9Z,12Z)/16:0) + Oxidized ferredoxin + 4 NADPH + O2 => Digalactosyldiacylglycerol (1-(9Z,12Z,15Z)-octadecatrienoyl,2-hexadecanoyl, 18:3(9Z,12Z,15Z)/16:0) + Reduced ferredoxin + 2 H2O + 4 NADP+  (chloroplast)
   Genes: Cre01.g038600.t1.2 and (Cre16.g658400.t1.2 or Cre17.g700950.t1.2 or Cre03.g183850.t1.2 or Cre06.g306350.t1.2 or (Cre07.g334800.t1.2 or Cre07.g334800.t2.1))

303. digalactosyl-diacylglycerol galactohydrolase (18:3(9Z,12Z,15Z)/16:0)
   Digalactosyldiacylglycerol (1-(9Z,12Z,15Z)-octadecatrienoyl,2-hexadecanoyl, 18:3(9Z,12Z,15Z)/16:0) + H2O => D-Galactose + Monogalactosyldiacylglycerol (1-(9Z,12Z,15Z)-octadecatrienoyl,2-hexadecanoyl, 18:3(9Z,12Z,15Z)/16:0)  (chloroplast)
   Genes: Cre01.g026250.t1.2

304. sulfolipid synthase (18:1(9Z)/16:0)
   1,2-Diacyl-sn-glycerol (1-(9Z)-octadecenoyl,2-hexadecanoyl, 18:1(9Z)/16:0) + UDP-6-sulfoquinovose => H+ + Sulfoquinovosyldiacylglycerol (1-(9Z)-octadecenoyl,2-hexadecanoyl, 18:1(9Z)/16:0) + UDP  (chloroplast)
   Genes: Cre01.g038550.t1.1

305. omega-6 desaturase (18:2(9Z,12Z)/16:0) (SQDG)
   Oxidized ferredoxin + 4 NADPH + O2 + Sulfoquinovosyldiacylglycerol (1-(9Z)-octadecenoyl,2-hexadecanoyl, 18:1(9Z)/16:0) => Reduced ferredoxin + 2 H2O + 4 NADP+ + Sulfoquinovosyldiacylglycerol (1-(9Z,12Z)-octadecadienoyl,2-hexadecanoyl, 18:2(9Z,12Z)/16:0)  (chloroplast)
   Genes: Cre13.g590500.t1.1 and (Cre16.g658400.t1.2 or Cre17.g700950.t1.2 or Cre03.g183850.t1.2 or Cre06.g306350.t1.2 or (Cre07.g334800.t1.2 or Cre07.g334800.t2.1))

306. omega-3 desaturase (18:3(9Z,12Z,15Z)/16:0) (SQDG)
   Oxidized ferredoxin + 4 NADPH + O2 + Sulfoquinovosyldiacylglycerol (1-(9Z,12Z)-octadecadienoyl,2-hexadecanoyl, 18:2(9Z,12Z)/16:0) => Reduced ferredoxin + 2 H2O + 4 NADP+ + Sulfoquinovosyldiacylglycerol (1-(9Z,12Z,15Z)-octadecatrienoyl,2-hexadecanoyl, 18:3(9Z,12Z,15Z)/16:0)  (chloroplast)
   Genes: Cre01.g038600.t1.2 and (Cre16.g658400.t1.2 or Cre17.g700950.t1.2 or Cre03.g183850.t1.2 or Cre06.g306350.t1.2 or (Cre07.g334800.t1.2 or Cre07.g334800.t2.1))

307. 1-octadec-9-enoyl-sn-glycerol 3-phosphateO-acyltransferase ((9Z)-C16:1) (ACP substrate)
   1-octadec-9-enoyl-sn-glycerol 3-phosphate + cis-hexadec-9-enoyl-[acyl-carrier protein] ((9Z)-n-C16:1) => acyl carrier protein + 1-(9Z)-octadecenoyl,2-(9Z)-hexadecenoyl-sn-glycerol 3-phosphate  (chloroplast)
   Genes: Cre13.g577100.t1.2 and Cre09.g398289.t1.1

308. phosphatidate phosphatase (18:1(9Z)/16:1(9Z))
   H2O + 1-(9Z)-octadecenoyl,2-(9Z)-hexadecenoyl-sn-glycerol 3-phosphate => 1,2-Diacyl-sn-glycerol (1-(9Z)-octadecenoyl,2-(9Z)-hexadecenoyl, 18:1(9Z)/16:1(9Z)) + Phosphate  (chloroplast)
   Genes: Cre05.g230900.t1.1 or Cre05.g240000.t1.2 or Cre12.g506600.t1.2

309. diacylglycerol kinase (18:1(9Z)/16:1(9Z))
   1,2-Diacyl-sn-glycerol (1-(9Z)-octadecenoyl,2-(9Z)-hexadecenoyl, 18:1(9Z)/16:1(9Z)) + ATP => ADP + H+ + 1-(9Z)-octadecenoyl,2-(9Z)-hexadecenoyl-sn-glycerol 3-phosphate  (chloroplast)
   Genes: Cre07.g312400.t1.1 or Cre07.g325550.t1.1

310. monogalactosyldiacylglycerol synthase (18:1(9Z)/16:1(9Z))
   1,2-Diacyl-sn-glycerol (1-(9Z)-octadecenoyl,2-(9Z)-hexadecenoyl, 18:1(9Z)/16:1(9Z)) + UDP-galactose => H+ + Monogalactosyldiacylglycerol (1-(9Z)-octadecenoyl,2-(9Z)-hexadecenoyl, 18:1(9Z)/16:1(9Z)) + UDP  (chloroplast)
   Genes: Cre13.g585301.t1.1

311. digalactosyldiacylglycerol synthase (18:1(9Z)/16:1(9Z))
   Monogalactosyldiacylglycerol (1-(9Z)-octadecenoyl,2-(9Z)-hexadecenoyl, 18:1(9Z)/16:1(9Z)) + UDP-galactose => Digalactosyldiacylglycerol (1-(9Z)-octadecenoyl,2-(9Z)-hexadecenoyl, 18:1(9Z)/16:1(9Z)) + H+ + UDP  (chloroplast)
   Genes: Cre13.g583600.t1.2

312. digalactosyl-diacylglycerol galactohydrolase (18:1(9Z)/16:1(9Z))
   Digalactosyldiacylglycerol (1-(9Z)-octadecenoyl,2-(9Z)-hexadecenoyl, 18:1(9Z)/16:1(9Z)) + H2O => D-Galactose + Monogalactosyldiacylglycerol (1-(9Z)-octadecenoyl,2-(9Z)-hexadecenoyl, 18:1(9Z)/16:1(9Z))  (chloroplast)
   Genes: Cre01.g026250.t1.2

313. omega-6 desaturase (18:2(9Z,12Z)/16:1(9Z)) (MGDG)
   Oxidized ferredoxin + Monogalactosyldiacylglycerol (1-(9Z)-octadecenoyl,2-(9Z)-hexadecenoyl, 18:1(9Z)/16:1(9Z)) + 4 NADPH + O2 => Reduced ferredoxin + 2 H2O + Monogalactosyldiacylglycerol (1-(9Z,12Z)-octadecadienoyl,2-(9Z)-hexadecenoyl, 18:2(9Z,12Z)/16:1(9Z)) + 4 NADP+  (chloroplast)
   Genes: Cre13.g590500.t1.1 and (Cre16.g658400.t1.2 or Cre17.g700950.t1.2 or Cre03.g183850.t1.2 or Cre06.g306350.t1.2 or (Cre07.g334800.t1.2 or Cre07.g334800.t2.1))

314. omega-6 desaturase (18:2(9Z,12Z)/16:1(9Z)) (DGDG)
   Digalactosyldiacylglycerol (1-(9Z)-octadecenoyl,2-(9Z)-hexadecenoyl, 18:1(9Z)/16:1(9Z)) + Oxidized ferredoxin + 4 NADPH + O2 => Digalactosyldiacylglycerol (1-(9Z,12Z)-octadecadienoyl,2-(9Z)-hexadecenoyl, 18:2(9Z,12Z)/16:1(9Z)) + Reduced ferredoxin + 2 H2O + 4 NADP+  (chloroplast)
   Genes: (Cre13.g590500.t1.1 or Cre06.g288650.t1.2) and (Cre16.g658400.t1.2 or Cre17.g700950.t1.2 or Cre03.g183850.t1.2 or Cre06.g306350.t1.2 or (Cre07.g334800.t1.2 or Cre07.g334800.t2.1))

315. digalactosyl-diacylglycerol galactohydrolase (18:2(9Z,12Z)/16:1(9Z))
   Digalactosyldiacylglycerol (1-(9Z,12Z)-octadecadienoyl,2-(9Z)-hexadecenoyl, 18:2(9Z,12Z)/16:1(9Z)) + H2O => D-Galactose + Monogalactosyldiacylglycerol (1-(9Z,12Z)-octadecadienoyl,2-(9Z)-hexadecenoyl, 18:2(9Z,12Z)/16:1(9Z))  (chloroplast)
   Genes: Cre01.g026250.t1.2

316. 1-octadec-9-enoyl-sn-glycerol 3-phosphateO-acyltransferase ((11Z)-C18:1) (ACP substrate)
   1-octadec-9-enoyl-sn-glycerol 3-phosphate + cis-octadec-11-enoyl-[acyl-carrier protein] ((11Z)-n-C18:1) => acyl carrier protein + 1-(9Z)-octadecenoyl,2-(11Z)-octadecenoyl-sn-glycerol 3-phosphate  (chloroplast)
   Genes: Cre13.g577100.t1.2 and Cre09.g398289.t1.1

317. phosphatidate phosphatase (18:1(9Z)/18:1(11Z)), chloroplast
   H2O + 1-(9Z)-octadecenoyl,2-(11Z)-octadecenoyl-sn-glycerol 3-phosphate => 1,2-Diacyl-sn-glycerol (1-(9Z)-octadecenoyl,2-(11Z)-octadecenoyl, 18:1(9Z)/18:1(11Z)) + Phosphate  (chloroplast)
   Genes: Cre05.g230900.t1.1 or Cre05.g240000.t1.2 or Cre12.g506600.t1.2

318. diacylglycerol kinase (18:1(9Z)/18:1(11Z)), chloroplast
   1,2-Diacyl-sn-glycerol (1-(9Z)-octadecenoyl,2-(11Z)-octadecenoyl, 18:1(9Z)/18:1(11Z)) + ATP => ADP + H+ + 1-(9Z)-octadecenoyl,2-(11Z)-octadecenoyl-sn-glycerol 3-phosphate  (chloroplast)
   Genes: Cre07.g312400.t1.1 or Cre07.g325550.t1.1

319. 1-octadec-9-enoyl-sn-glycerol 3-phosphateO-acyltransferase ((9Z)-C18:1) (ACP substrate)
   1-octadec-9-enoyl-sn-glycerol 3-phosphate + cis-octadec-9-enoyl-[acyl-carrier protein] ((9Z)-n-C18:1) => acyl carrier protein + 1,2-di-(9Z)-octadecenoyl-sn-glycerol 3-phosphate  (chloroplast)
   Genes: Cre13.g577100.t1.2 and Cre09.g398289.t1.1

320. phosphatidate phosphatase (18:1(9Z)/18:1(9Z)), chloroplast
   H2O + 1,2-di-(9Z)-octadecenoyl-sn-glycerol 3-phosphate => 1,2-Diacyl-sn-glycerol (1,2-di-(9Z)-octadecenoyl, 18:1(9Z)/18:1(9Z)) + Phosphate  (chloroplast)
   Genes: Cre05.g230900.t1.1 or Cre05.g240000.t1.2 or Cre12.g506600.t1.2

321. diacylglycerol kinase (18:1(9Z)/18:1(9Z)), chloroplast
   1,2-Diacyl-sn-glycerol (1,2-di-(9Z)-octadecenoyl, 18:1(9Z)/18:1(9Z)) + ATP => ADP + H+ + 1,2-di-(9Z)-octadecenoyl-sn-glycerol 3-phosphate  (chloroplast)
   Genes: Cre07.g312400.t1.1 or Cre07.g325550.t1.1

322. glycerol-3-phosphate acyltransferase ((11Z)-C18:1), EC 2.3.1.15
   Glycerol 3-phosphate + cis-octadec-11-enoyl-[acyl-carrier protein] ((11Z)-n-C18:1) => 1-octadec-11-enoyl-sn-glycerol 3-phosphate + acyl carrier protein  (chloroplast)
   Genes: Cre13.g577100.t1.2 and Cre02.g143000.t1.2

323. 1-octadec-11-enoyl-sn-glycerol 3-phosphate O-acyltransferase (n-C16:0) (ACP substrate)
   1-octadec-11-enoyl-sn-glycerol 3-phosphate + Palmitoyl-ACP (n-C16:0ACP) => acyl carrier protein + 1-(11Z)-octadecenoyl,2-hexadecanoyl-sn-glycerol 3-phosphate  (chloroplast)
   Genes: Cre13.g577100.t1.2 and Cre09.g398289.t1.1

324. phosphatidate phosphatase (18:1(11Z)/16:0)
   H2O + 1-(11Z)-octadecenoyl,2-hexadecanoyl-sn-glycerol 3-phosphate => 1,2-Diacyl-sn-glycerol (1-(11Z)-octadecenoyl,2-hexadecanoyl, 18:1(11Z)/16:0) + Phosphate  (chloroplast)
   Genes: Cre05.g230900.t1.1 or Cre05.g240000.t1.2 or Cre12.g506600.t1.2

325. diacylglycerol kinase (18:1(11Z)/16:0)
   1,2-Diacyl-sn-glycerol (1-(11Z)-octadecenoyl,2-hexadecanoyl, 18:1(11Z)/16:0) + ATP => ADP + H+ + 1-(11Z)-octadecenoyl,2-hexadecanoyl-sn-glycerol 3-phosphate  (chloroplast)
   Genes: Cre07.g312400.t1.1 or Cre07.g325550.t1.1

326. sulfolipid synthase (18:1(11Z)/16:0)
   1,2-Diacyl-sn-glycerol (1-(11Z)-octadecenoyl,2-hexadecanoyl, 18:1(11Z)/16:0) + UDP-6-sulfoquinovose => H+ + Sulfoquinovosyldiacylglycerol (1-(11Z)-octadecenoyl,2-hexadecanoyl, 18:1(11Z)/16:0) + UDP  (chloroplast)
   Genes: Cre01.g038550.t1.1

327. 1-octadec-11-enoyl-sn-glycerol 3-phosphate O-acyltransferase ((9Z)-C18:1) (ACP substrate)
   1-octadec-11-enoyl-sn-glycerol 3-phosphate + cis-octadec-9-enoyl-[acyl-carrier protein] ((9Z)-n-C18:1) => acyl carrier protein + 1-(11Z)-octadecenoyl,2-(9Z)-octadecenoyl-sn-glycerol 3-phosphate  (chloroplast)
   Genes: Cre13.g577100.t1.2 and Cre09.g398289.t1.1

328. phosphatidate phosphatase (18:1(11Z)/18:1(9Z)), chloroplast
   H2O + 1-(11Z)-octadecenoyl,2-(9Z)-octadecenoyl-sn-glycerol 3-phosphate => 1,2-Diacyl-sn-glycerol (1-(11Z)-octadecenoyl,2-(9Z)-octadecenoyl, 18:1(11Z)/18:1(9Z)) + Phosphate  (chloroplast)
   Genes: Cre05.g230900.t1.1 or Cre05.g240000.t1.2 or Cre12.g506600.t1.2

329. diacylglycerol kinase (18:1(11Z)/18:1(9Z)), chloroplast
   1,2-Diacyl-sn-glycerol (1-(11Z)-octadecenoyl,2-(9Z)-octadecenoyl, 18:1(11Z)/18:1(9Z)) + ATP => ADP + H+ + 1-(11Z)-octadecenoyl,2-(9Z)-octadecenoyl-sn-glycerol 3-phosphate  (chloroplast)
   Genes: Cre07.g312400.t1.1 or Cre07.g325550.t1.1

330. oleate desaturase (18:0/18:2(9Z,12Z))
   2 NADH + O2 + phosphatidylethanolamine (18:0/18:1(9Z)) => 2 H2O + 2 NAD+ + phosphatidylethanolamine (18:0/18:2(9Z,12Z))  (cytosol)
   Genes: Cre13.g590500.t1.1 or Cre17.g711150.t1.2

331. delta5 desaturase (18:0/18:3(5Z,9Z,12Z))
   2 NADH + O2 + phosphatidylethanolamine (18:0/18:2(9Z,12Z)) => 2 H2O + 2 NAD+ + phosphatidylethanolamine (18:0/18:3(5Z,9Z,12Z))  (cytosol)
   Genes: (Cre10.g453600.t1.2 or Cre10.g453600.t2.1) or Cre13.g590500.t1.1 or Cre17.g711150.t1.2

332. linoleate desaturase (18:0/18:4(5Z,9Z,12Z,15Z))
   2 NADH + O2 + phosphatidylethanolamine (18:0/18:3(5Z,9Z,12Z)) => 2 H2O + 2 NAD+ + phosphatidylethanolamine (18:0/18:4(5Z,9Z,12Z,15Z))  (cytosol)
   Genes: Cre01.g037600.t1.1 or Cre01.g037650.t1.2 or Cre01.g037700.t1.2 or Cre13.g590500.t1.1 or Cre17.g711150.t1.2

333. oleate desaturase (18:1(11Z)/18:2(9Z,12Z)) (PE)
   2 NADH + O2 + phosphatidylethanolamine (18:1(11Z)/18:1(9Z)) => 2 H2O + 2 NAD+ + phosphatidylethanolamine (18:1(11Z)/18:2(9Z,12Z))  (cytosol)
   Genes: Cre13.g590500.t1.1 or Cre17.g711150.t1.2

334. delta5 desaturase (18:1(11Z)/18:3(5Z,9Z,12Z)) (PE)
   2 NADH + O2 + phosphatidylethanolamine (18:1(11Z)/18:2(9Z,12Z)) => 2 H2O + 2 NAD+ + phosphatidylethanolamine (18:1(11Z)/18:3(5Z,9Z,12Z))  (cytosol)
   Genes: (Cre10.g453600.t1.2 or Cre10.g453600.t2.1) or Cre13.g590500.t1.1 or Cre17.g711150.t1.2

335. linoleate desaturase (18:1(11Z)/18:4(5Z,9Z,12Z,15Z)) (PE)
   2 NADH + O2 + phosphatidylethanolamine (18:1(11Z)/18:3(5Z,9Z,12Z)) => 2 H2O + 2 NAD+ + phosphatidylethanolamine (18:1(11Z)/18:4(5Z,9Z,12Z,15Z))  (cytosol)
   Genes: Cre01.g037600.t1.1 or Cre01.g037650.t1.2 or Cre01.g037700.t1.2 or Cre13.g590500.t1.1 or Cre17.g711150.t1.2

336. oleate desaturase (18:1(9Z)/18:2(9Z,12Z)) (PE)
   2 NADH + O2 + phosphatidylethanolamine (18:1(9Z)/18:1(9Z)) => 2 H2O + 2 NAD+ + phosphatidylethanolamine (18:1(9Z)/18:2(9Z,12Z))  (cytosol)
   Genes: Cre13.g590500.t1.1 or Cre17.g711150.t1.2

337. delta5 desaturase (18:1(9Z)/18:3(5Z,9Z,12Z)) (PE)
   2 NADH + O2 + phosphatidylethanolamine (18:1(9Z)/18:2(9Z,12Z)) => 2 H2O + 2 NAD+ + phosphatidylethanolamine (18:1(9Z)/18:3(5Z,9Z,12Z))  (cytosol)
   Genes: (Cre10.g453600.t1.2 or Cre10.g453600.t2.1) or Cre13.g590500.t1.1 or Cre17.g711150.t1.2

338. linoleate desaturase (18:1(9Z)/18:4(5Z,9Z,12Z,15Z)) (PE)
   2 NADH + O2 + phosphatidylethanolamine (18:1(9Z)/18:3(5Z,9Z,12Z)) => 2 H2O + 2 NAD+ + phosphatidylethanolamine (18:1(9Z)/18:4(5Z,9Z,12Z,15Z))  (cytosol)
   Genes: Cre01.g037600.t1.1 or Cre01.g037650.t1.2 or Cre01.g037700.t1.2 or Cre13.g590500.t1.1 or Cre17.g711150.t1.2

339. oleate desaturase (18:2(9Z,12Z)/18:3(5Z,9Z,12Z)) (PE)
   2 NADH + O2 + phosphatidylethanolamine (18:1(9Z)/18:3(5Z,9Z,12Z)) => 2 H2O + 2 NAD+ + phosphatidylethanolamine (18:2(9Z,12Z)/18:3(5Z,9Z,12Z))  (cytosol)
   Genes: Cre13.g590500.t1.1 or Cre17.g711150.t1.2

340. sulfolipid 2'-O-acyltransferase (2'-18:3(5,9,12,15)/18:1(11Z)/16:0)
   coniferonyl-coa + Sulfoquinovosyldiacylglycerol (1-(11Z)-octadecenoyl,2-hexadecanoyl, 18:1(11Z)/16:0) => 2'-O-all-cis-5,9,12,15-octadecatetraenoyl-sulfoquinovosyldiacylglycerol (2'-18:4(5,9,12,15)/18:1(11Z)/16:0) + CoA  (cytosol)

341. sulfolipid 2'-O-acyltransferase (2'-18:4(5,9,12,15)/18:1(9Z)/16:0)
   coniferonyl-coa + Sulfoquinovosyldiacylglycerol (1-(9Z)-octadecenoyl,2-hexadecanoyl, 18:1(9Z)/16:0) => 2'-O-all-cis-5,9,12,15-octadecatetraenoyl-sulfoquinovosyldiacylglycerol (2'-18:4(5,9,12,15)/18:1(9Z)/16:0) + CoA  (cytosol)

342. oleate desaturase (2'-18:4(5Z,9Z,12Z,15Z)/18:2(9Z,12Z)/16:0)
   2'-O-all-cis-5,9,12,15-octadecatetraenoyl-sulfoquinovosyldiacylglycerol (2'-18:4(5,9,12,15)/18:1(9Z)/16:0) + 2 NADH + O2 => 2'-O-all-cis-5,9,12,15-octadecatetraenoyl-sulfoquinovosyldiacylglycerol (2'-18:4(5,9,12,15)/18:2(9Z,12Z)/16:0) + 2 H2O + 2 NAD+  (cytosol)
   Genes: Cre13.g590500.t1.1 or Cre17.g711150.t1.2 or Cre06.g288650.t1.2

343. linoleate desaturase (2'-18:4(5Z,9Z,12Z,15Z)/18:3(9Z,12Z,15Z)/16:0)
   2'-O-all-cis-5,9,12,15-octadecatetraenoyl-sulfoquinovosyldiacylglycerol (2'-18:4(5,9,12,15)/18:2(9Z,12Z)/16:0) + 2 NADH + O2 => 2'-O-all-cis-5,9,12,15-octadecatetraenoyl-sulfoquinovosyldiacylglycerol (2'-18:4(5,9,12,15)/18:3(9Z,12Z,15Z)/16:0) + 2 H2O + 2 NAD+  (cytosol)
   Genes: Cre01.g037600.t1.1 or Cre01.g037650.t1.2 or Cre01.g037700.t1.2 or Cre13.g590500.t1.1 or Cre17.g711150.t1.2 or Cre06.g288650.t1.2

344. sulfolipid 2'-O-acyltransferase (2'-18:3(5,9,12)/18:1(11Z)/16:0)
   pinolenyl-coa + Sulfoquinovosyldiacylglycerol (1-(11Z)-octadecenoyl,2-hexadecanoyl, 18:1(11Z)/16:0) => 2'-O-all-cis-5,9,12-octadecatrienoyl-sulfoquinovosyldiacylglycerol (2'-18:3(5,9,12)/18:1(11Z)/16:0) + CoA  (cytosol)

345. sulfolipid 2'-O-acyltransferase (2'-18:3(5,9,12)/18:1(9Z)/16:0)
   pinolenyl-coa + Sulfoquinovosyldiacylglycerol (1-(9Z)-octadecenoyl,2-hexadecanoyl, 18:1(9Z)/16:0) => 2'-O-all-cis-5,9,12-octadecatrienoyl-sulfoquinovosyldiacylglycerol (2'-18:3(5,9,12)/18:1(9Z)/16:0) + CoA  (cytosol)

346. oleate desaturase (2'-18:3(5Z,9Z,12Z)/18:2(9Z,12Z)/16:0)
   2'-O-all-cis-5,9,12-octadecatrienoyl-sulfoquinovosyldiacylglycerol (2'-18:3(5,9,12)/18:1(9Z)/16:0) + 2 NADH + O2 => 2'-O-all-cis-5,9,12-octadecatrienoyl-sulfoquinovosyldiacylglycerol (2'-18:3(5,9,12)/18:2(9Z,12Z)/16:0) + 2 H2O + 2 NAD+  (cytosol)
   Genes: Cre13.g590500.t1.1 or Cre17.g711150.t1.2 or Cre06.g288650.t1.2

347. linoleate desaturase (2'-18:3(5Z,9Z,12Z)/18:3(9Z,12Z,15Z)/16:0)
   2'-O-all-cis-5,9,12-octadecatrienoyl-sulfoquinovosyldiacylglycerol (2'-18:3(5,9,12)/18:2(9Z,12Z)/16:0) + 2 NADH + O2 => 2'-O-all-cis-5,9,12-octadecatrienoyl-sulfoquinovosyldiacylglycerol (2'-18:3(5,9,12)/18:3(9Z,12Z,15Z)/16:0) + 2 H2O + 2 NAD+  (cytosol)
   Genes: Cre01.g037600.t1.1 or Cre01.g037650.t1.2 or Cre01.g037700.t1.2 or Cre13.g590500.t1.1 or Cre17.g711150.t1.2 or Cre06.g288650.t1.2

348. UDP-sulfoquinovose synthase, EC 3.13.1.1
   HSO3- + UDP-glucose => H2O + UDP-6-sulfoquinovose  (chloroplast)
   Genes: Cre16.g656400.t1.2

Subsystem: Glycerolipid metabolism